One subsystem of AGORA 1.03 Sutterella parvirubra YIT 11816, a genome-scale metabolic model of Sutterella parvirubra YIT 11816: 8 reactions and 11 genes.

reaction | equation | compartment | EC | gene rule | PMID
3-deoxy-D-arabino-heptulosonate 7-phosphate synthetase | D-Erythrose 4-phosphate + H2O + Phosphoenolpyruvate => 2-Dehydro-3-deoxy-D-arabino-heptonate 7-phosphate + phosphate | cytosol | 2.5.1.54 | unknown genes and g.27712.CDS.584 | -
3-dehydroquinate synthase | 2-Dehydro-3-deoxy-D-arabino-heptonate 7-phosphate => 3-Dehydroquinate + phosphate | cytosol | 4.2.3.4 | g.27712.CDS.383 | -
3-dehydroquinate dehydratase, irreversible | 3-Dehydroquinate => 3-Dehydroshikimate + H2O | cytosol | 4.2.1.10 | (g.27712.CDS.786 or g.27712.CDS.1953) or g.27712.CDS.144 | -
L-arogenate:2-oxoglutarate aminotransferase | L-Arogenate + Oxaloacetate <=> L-aspartate(1-) + Prephenate | cytosol | - | g.27712.CDS.398 | -
prephenate dehydratase | H+ + Prephenate => CO2 + H2O + keto-phenylpyruvate | cytosol | 4.2.1.51, 4.2.1.91 | g.27712.CDS.1724 | -
Phenylalanine Transaminase | 2-Oxoglutarate + L-phenylalanine <=> L-glutamate(1-) + keto-phenylpyruvate | cytosol | 2.6.1.1, 2.6.1.5, 2.6.1.57 | (unknown gene and g.27712.CDS.152) or g.27712.CDS.398 or g.27712.CDS.260 | -
3-phosphoshikimate 1-carboxyvinyltransferase | Phosphoenolpyruvate + Shikimate 5-phosphate <=> 5-O-(1-Carboxyvinyl)-3-phosphoshikimate + phosphate | cytosol | 2.5.1.19 | g.27712.CDS.517 | -
chorismate synthase | 5-O-(1-Carboxyvinyl)-3-phosphoshikimate => chorismate + phosphate | cytosol | 4.2.3.5 | g.27712.CDS.606 | -

Subsystem: Phenylalanine metabolism